One subsystem of model_Enovogranatense_leaf (Grupo-de-Diseno-de-Productos-y-Procesos/GEMs-E.-novogranatense), a genome-scale metabolic model of an organism or community that the file does not name: 3 reactions and 1 gene.
The model file names no subsystems; reactions are grouped by the subsystem or pathway that their identifiers have in BiGG, VMH, KEGG or MetaCyc, so a group may be only a fragment of its pathway.

1. GGTT, EC 2.5.1.81
   Isopentenyldiphosphate + Geranylgeranyl diphosphate <=> PPi + H+ + pendp  (d0)
   Genes: KAJ8770776.1

2. GGTT, EC 2.5.1.81
   Isopentenyldiphosphate + Geranylgeranyl diphosphate <=> PPi + H+ + pendp  (m0)
   Genes: KAJ8770776.1

3. GGTT, EC 2.5.1.81
   Isopentenyldiphosphate + Geranylgeranyl diphosphate <=> PPi + H+ + pendp  (r0)
   Genes: KAJ8770776.1

Subsystem: ophiobolin F biosynthesis